One subsystem of 148942.549 (emmamglass/PATHGENN), a genome-scale metabolic model of Streptococcus equi subsp. equi: 4 reactions and 3 genes.
The model file names no subsystems; reactions are grouped by the subsystem or pathway that their identifiers have in BiGG, VMH, KEGG or MetaCyc, so a group may be only a fragment of its pathway.
Identifiers like sar:SAR0971 are KEGG genes, often of other species, which seem to stand in for this genome's matching genes.

1. 4-Glutathionyl Cyclophosphamide Hydrolase, EC 2.5.1.18
   Aldophosphamide + GSH <-> 4-Glutathionyl cyclophosphamide + H2O  (cytosol)
   Genes: sar:SAR0971

2. 2-phenyl-1,3-propanediol monocarbamate:NAD+ oxidoreductase, EC 1.1.1.1
   2-Phenyl-1,3-propanediol monocarbamate + NAD <-> 3-Carbamoyl-2-phenylpropionaldehyde + NADH + H+  (cytosol)
   Genes: sez:Sez_0046 or std:SPPN_10495

3. 4-hydroxy-5-phenyltetrahydro-1,3-oxazin-2-one:NAD+ oxidoreductase, EC 1.1.1.1
   4-Hydroxy-5-phenyltetrahydro-1,3-oxazin-2-one + NAD -> 5-Phenyl-1,3-oxazinane-2,4-dione + NADH + H+  (cytosol)
   Genes: sez:Sez_0046 or std:SPPN_10495

4. alcophosphamide:NAD+ oxidoreductase, EC 1.1.1.1
   NADH + H+ + Aldophosphamide <-> Alcophosphamide + NAD  (cytosol)
   Genes: sez:Sez_0046 or std:SPPN_10495

Subsystem: Drug metabolism - cytochrome P450